A KEGG organism pathway
Organism: Cytobacillus spongiae (Prokaryotes > Bacteria > Bacilli > Cytobacillus)
The steps and any description are KEGG's general ones. This genome's genes are matched to them by orthology.

Reaction sequence 1
1) Acetyl-[acyl-carrier protein] + Malonyl-[acyl-carrier protein] => Acetoacetyl-[acp]. Acetyl-[acyl-carrier protein] + Malonyl-[acyl-carrier protein] <=> Acetoacetyl-[acp] + CO2 + Acyl-carrier protein (R04355, EC 2.3.1.179). Catalysed by 3-oxoacyl-[acyl-carrier-protein] synthase II: fabF (LS684_06080).
2) Acetoacetyl-[acp] => (3R)-3-Hydroxybutanoyl-[acyl-carrier protein]. (3R)-3-Hydroxybutanoyl-[acyl-carrier protein] + NADP+ <=> Acetoacetyl-[acp] + NADPH + H+ (R04533, EC 1.1.1.100). Catalysed by 3-oxoacyl-[acyl-carrier protein] reductase: LS684_02755, fabG (LS684_05695), fabG (LS684_08070), LS684_08585, fabG (LS684_09325), LS684_12225, LS684_20610, fabG (LS684_22755), LS684_23885.
3) (3R)-3-Hydroxybutanoyl-[acyl-carrier protein] => But-2-enoyl-[acyl-carrier protein]. (3R)-3-Hydroxybutanoyl-[acyl-carrier protein] <=> But-2-enoyl-[acyl-carrier protein] + H2O (R04428, EC 4.2.1.59). Catalysed by 3-hydroxyacyl-[acyl-carrier-protein] dehydratase: fabZ (LS684_19095).
4) But-2-enoyl-[acyl-carrier protein] => Butyryl-[acp]. Butyryl-[acp] + NAD+ <=> But-2-enoyl-[acyl-carrier protein] + NADH + H+ (R04429, EC 1.3.1.9). Catalysed by enoyl-[acyl-carrier protein] reductase I: fabI (LS684_06250); enoyl-[acyl-carrier protein] reductase / trans-2-enoyl-CoA reductase (NAD+): LS684_09340. Alternatively: Butyryl-[acp] + NADP+ <=> But-2-enoyl-[acyl-carrier protein] + NADPH + H+ (R04430, EC 1.3.1.10, 1.3.1.104). Catalysed by enoyl-[acyl-carrier protein] reductase I: fabI; enoyl-[acyl-carrier protein] reductase III: fabL (LS684_03950).
5) Butyryl-[acp] + Malonyl-[acyl-carrier protein] => 3-Oxohexanoyl-[acp]. Butyryl-[acp] + Malonyl-[acyl-carrier protein] <=> 3-Oxohexanoyl-[acp] + CO2 + Acyl-carrier protein (R04952, EC 2.3.1.179). Catalysed by 3-oxoacyl-[acyl-carrier-protein] synthase II: fabF.
6) 3-Oxohexanoyl-[acp] => (3R)-3-Hydroxyhexanoyl-[acyl-carrier protein]. (3R)-3-Hydroxyhexanoyl-[acyl-carrier protein] + NADP+ <=> 3-Oxohexanoyl-[acp] + NADPH + H+ (R04953, EC 1.1.1.100). Catalysed by 3-oxoacyl-[acyl-carrier protein] reductase: LS684_02755, fabG, LS684_08585, LS684_12225, LS684_20610, LS684_23885.
7) (3R)-3-Hydroxyhexanoyl-[acyl-carrier protein] => trans-Hex-2-enoyl-[acp]. (3R)-3-Hydroxyhexanoyl-[acyl-carrier protein] <=> trans-Hex-2-enoyl-[acp] + H2O (R04954, EC 4.2.1.59). Catalysed by 3-hydroxyacyl-[acyl-carrier-protein] dehydratase: fabZ.
8) trans-Hex-2-enoyl-[acp] => Hexanoyl-[acp]. Hexanoyl-[acp] + NAD+ <=> trans-Hex-2-enoyl-[acp] + NADH + H+ (R04955, EC 1.3.1.9). Catalysed by enoyl-[acyl-carrier protein] reductase I: fabI; enoyl-[acyl-carrier protein] reductase / trans-2-enoyl-CoA reductase (NAD+): LS684_09340. Alternatively: Hexanoyl-[acp] + NADP+ <=> trans-Hex-2-enoyl-[acp] + NADPH + H+ (R04956, EC 1.3.1.10, 1.3.1.104). Catalysed by enoyl-[acyl-carrier protein] reductase I: fabI; enoyl-[acyl-carrier protein] reductase III: fabL.
9) Hexanoyl-[acp] + Malonyl-[acyl-carrier protein] => 3-Oxooctanoyl-[acp]. Hexanoyl-[acp] + Malonyl-[acyl-carrier protein] <=> 3-Oxooctanoyl-[acp] + CO2 + Acyl-carrier protein (R04957, EC 2.3.1.179). Catalysed by 3-oxoacyl-[acyl-carrier-protein] synthase II: fabF.
10) 3-Oxooctanoyl-[acp] => (3R)-3-Hydroxyoctanoyl-[acyl-carrier protein]. (3R)-3-Hydroxyoctanoyl-[acyl-carrier protein] + NADP+ <=> 3-Oxooctanoyl-[acp] + NADPH + H+ (R04536, EC 1.1.1.100). Catalysed by 3-oxoacyl-[acyl-carrier protein] reductase: LS684_02755, fabG, LS684_08585, LS684_12225, LS684_20610, LS684_23885.
11) (3R)-3-Hydroxyoctanoyl-[acyl-carrier protein] => trans-Oct-2-enoyl-[acp]. (3R)-3-Hydroxyoctanoyl-[acyl-carrier protein] <=> trans-Oct-2-enoyl-[acp] + H2O (R04537, EC 4.2.1.59). Catalysed by 3-hydroxyacyl-[acyl-carrier-protein] dehydratase: fabZ.
12) trans-Oct-2-enoyl-[acp] => Octanoyl-[acp]. Octanoyl-[acp] + NAD+ <=> trans-Oct-2-enoyl-[acp] + NADH + H+ (R04958, EC 1.3.1.9). Catalysed by enoyl-[acyl-carrier protein] reductase I: fabI; enoyl-[acyl-carrier protein] reductase / trans-2-enoyl-CoA reductase (NAD+): LS684_09340. Alternatively: Octanoyl-[acp] + NADP+ <=> trans-Oct-2-enoyl-[acp] + NADPH + H+ (R04959, EC 1.3.1.10, 1.3.1.104). Catalysed by enoyl-[acyl-carrier protein] reductase I: fabI; enoyl-[acyl-carrier protein] reductase III: fabL.
13) Octanoyl-[acp] + Malonyl-[acyl-carrier protein] => 3-Oxodecanoyl-[acp]. Octanoyl-[acp] + Malonyl-[acyl-carrier protein] <=> 3-Oxodecanoyl-[acp] + CO2 + Acyl-carrier protein (R04960, EC 2.3.1.179). Catalysed by 3-oxoacyl-[acyl-carrier-protein] synthase II: fabF.
14) 3-Oxodecanoyl-[acp] => (3R)-3-Hydroxydecanoyl-[acyl-carrier protein]. (3R)-3-Hydroxydecanoyl-[acyl-carrier protein] + NADP+ <=> 3-Oxodecanoyl-[acp] + NADPH (R04534, EC 1.1.1.100). Catalysed by 3-oxoacyl-[acyl-carrier protein] reductase: LS684_02755, fabG, LS684_08585, LS684_12225, LS684_20610, LS684_23885.
15) (3R)-3-Hydroxydecanoyl-[acyl-carrier protein] => trans-Dec-2-enoyl-[acp]. (3R)-3-Hydroxydecanoyl-[acyl-carrier protein] <=> trans-Dec-2-enoyl-[acp] + H2O (R04535, EC 4.2.1.59). Catalysed by 3-hydroxyacyl-[acyl-carrier-protein] dehydratase: fabZ.
16) trans-Dec-2-enoyl-[acp] => Decanoyl-[acp]. Decanoyl-[acp] + NAD+ <=> trans-Dec-2-enoyl-[acp] + NADH + H+ (R04961, EC 1.3.1.9). Catalysed by enoyl-[acyl-carrier protein] reductase I: fabI; enoyl-[acyl-carrier protein] reductase / trans-2-enoyl-CoA reductase (NAD+): LS684_09340. Alternatively: Decanoyl-[acp] + NADP+ <=> trans-Dec-2-enoyl-[acp] + NADPH + H+ (R04962, EC 1.3.1.10, 1.3.1.104). Catalysed by enoyl-[acyl-carrier protein] reductase I: fabI; enoyl-[acyl-carrier protein] reductase III: fabL.
17) Decanoyl-[acp] + Malonyl-[acyl-carrier protein] => 3-Oxododecanoyl-[acp]. Decanoyl-[acp] + Malonyl-[acyl-carrier protein] <=> 3-Oxododecanoyl-[acp] + CO2 + Acyl-carrier protein (R04963, EC 2.3.1.179). Catalysed by 3-oxoacyl-[acyl-carrier-protein] synthase II: fabF.
18) 3-Oxododecanoyl-[acp] => (3R)-3-Hydroxydodecanoyl-[acyl-carrier protein]. (3R)-3-Hydroxydodecanoyl-[acyl-carrier protein] + NADP+ <=> 3-Oxododecanoyl-[acp] + NADPH + H+ (R04964, EC 1.1.1.100). Catalysed by 3-oxoacyl-[acyl-carrier protein] reductase: LS684_02755, fabG, LS684_08585, LS684_12225, LS684_20610, LS684_23885.
19) (3R)-3-Hydroxydodecanoyl-[acyl-carrier protein] => trans-Dodec-2-enoyl-[acp]. (3R)-3-Hydroxydodecanoyl-[acyl-carrier protein] <=> trans-Dodec-2-enoyl-[acp] + H2O (R04965, EC 4.2.1.59). Catalysed by 3-hydroxyacyl-[acyl-carrier-protein] dehydratase: fabZ.
20) trans-Dodec-2-enoyl-[acp] => Dodecanoyl-[acyl-carrier protein]. Dodecanoyl-[acyl-carrier protein] + NAD+ <=> trans-Dodec-2-enoyl-[acp] + NADH + H+ (R04724, EC 1.3.1.9). Catalysed by enoyl-[acyl-carrier protein] reductase I: fabI; enoyl-[acyl-carrier protein] reductase / trans-2-enoyl-CoA reductase (NAD+): LS684_09340. Alternatively: Dodecanoyl-[acyl-carrier protein] + NADP+ <=> trans-Dodec-2-enoyl-[acp] + NADPH + H+ (R04725, EC 1.3.1.10, 1.3.1.104). Catalysed by enoyl-[acyl-carrier protein] reductase I: fabI; enoyl-[acyl-carrier protein] reductase III: fabL.
21) Dodecanoyl-[acyl-carrier protein] + Malonyl-[acyl-carrier protein] => 3-Oxotetradecanoyl-[acp]. Dodecanoyl-[acyl-carrier protein] + Malonyl-[acyl-carrier protein] <=> 3-Oxotetradecanoyl-[acp] + CO2 + Acyl-carrier protein (R04726, EC 2.3.1.179). Catalysed by 3-oxoacyl-[acyl-carrier-protein] synthase II: fabF.
22) 3-Oxotetradecanoyl-[acp] => (3R)-3-Hydroxytetradecanoyl-[acyl-carrier protein]. (3R)-3-Hydroxytetradecanoyl-[acyl-carrier protein] + NADP+ <=> 3-Oxotetradecanoyl-[acp] + NADPH + H+ (R04566, EC 1.1.1.100). Catalysed by 3-oxoacyl-[acyl-carrier protein] reductase: LS684_02755, fabG, LS684_08585, LS684_12225, LS684_20610, LS684_23885.
23) (3R)-3-Hydroxytetradecanoyl-[acyl-carrier protein] => trans-Tetradec-2-enoyl-[acp]. (3R)-3-Hydroxytetradecanoyl-[acyl-carrier protein] <=> trans-Tetradec-2-enoyl-[acp] + H2O (R04568, EC 4.2.1.59). Catalysed by 3-hydroxyacyl-[acyl-carrier-protein] dehydratase: fabZ.
24) trans-Tetradec-2-enoyl-[acp] => Tetradecanoyl-[acp]. Tetradecanoyl-[acp] + NAD+ <=> trans-Tetradec-2-enoyl-[acp] + NADH + H+ (R04966, EC 1.3.1.9). Catalysed by enoyl-[acyl-carrier protein] reductase I: fabI; enoyl-[acyl-carrier protein] reductase / trans-2-enoyl-CoA reductase (NAD+): LS684_09340. Alternatively: Tetradecanoyl-[acp] + NADP+ <=> trans-Tetradec-2-enoyl-[acp] + NADPH + H+ (R04967, EC 1.3.1.10, 1.3.1.104). Catalysed by enoyl-[acyl-carrier protein] reductase I: fabI; enoyl-[acyl-carrier protein] reductase III: fabL.
25) Tetradecanoyl-[acp] + Malonyl-[acyl-carrier protein] => 3-Oxohexadecanoyl-[acp]. Tetradecanoyl-[acp] + Malonyl-[acyl-carrier protein] <=> 3-Oxohexadecanoyl-[acp] + CO2 + Acyl-carrier protein (R04968, EC 2.3.1.179). Catalysed by 3-oxoacyl-[acyl-carrier-protein] synthase II: fabF.
26) 3-Oxohexadecanoyl-[acp] => (3R)-3-Hydroxypalmitoyl-[acyl-carrier protein]. (3R)-3-Hydroxypalmitoyl-[acyl-carrier protein] + NADP+ <=> 3-Oxohexadecanoyl-[acp] + NADPH + H+ (R04543, EC 1.1.1.100). Catalysed by 3-oxoacyl-[acyl-carrier protein] reductase: LS684_02755, fabG, LS684_08585, LS684_12225, LS684_20610, LS684_23885.
27) (3R)-3-Hydroxypalmitoyl-[acyl-carrier protein] => trans-Hexadec-2-enoyl-[acp]. (3R)-3-Hydroxypalmitoyl-[acyl-carrier protein] <=> trans-Hexadec-2-enoyl-[acp] + H2O (R04544, EC 4.2.1.59). Catalysed by 3-hydroxyacyl-[acyl-carrier-protein] dehydratase: fabZ.
28) trans-Hexadec-2-enoyl-[acp] => Hexadecanoyl-[acp]. Hexadecanoyl-[acp] + NAD+ <=> trans-Hexadec-2-enoyl-[acp] + NADH + H+ (R04969, EC 1.3.1.9). Catalysed by enoyl-[acyl-carrier protein] reductase I: fabI; enoyl-[acyl-carrier protein] reductase / trans-2-enoyl-CoA reductase (NAD+): LS684_09340. Alternatively: Hexadecanoyl-[acp] + NADP+ <=> trans-Hexadec-2-enoyl-[acp] + NADPH + H+ (R04970, EC 1.3.1.10, 1.3.1.104). Catalysed by enoyl-[acyl-carrier protein] reductase I: fabI; enoyl-[acyl-carrier protein] reductase III: fabL.

Reaction sequence 2 (genes listed for only part of it)
1) Palmitoyl-CoA => trans-Hexadec-2-enoyl-CoA. Palmitoyl-CoA + FAD <=> trans-Hexadec-2-enoyl-CoA + FADH2 (R01279, EC 1.3.8.7). Catalysed by acyl-CoA dehydrogenase: LS684_04835, LS684_10820, LS684_22775.
2) trans-Hexadec-2-enoyl-CoA <=> (S)-3-Hydroxyhexadecanoyl-CoA. (S)-3-Hydroxyhexadecanoyl-CoA <=> trans-Hexadec-2-enoyl-CoA + H2O (R04738, EC 4.2.1.17). Catalysed by enoyl-CoA hydratase: LS684_15835.
3) (S)-3-Hydroxyhexadecanoyl-CoA <=> 3-Oxopalmitoyl-CoA. (S)-3-Hydroxyhexadecanoyl-CoA + NAD+ <=> 3-Oxopalmitoyl-CoA + NADH + H+ (R04737, EC 1.1.1.35). Catalysed by 3-hydroxyacyl-CoA dehydrogenase: LS684_17770.
4) 3-Oxopalmitoyl-CoA <=> Tetradecanoyl-CoA + Acetyl-CoA. Tetradecanoyl-CoA + Acetyl-CoA <=> CoA + 3-Oxopalmitoyl-CoA (R03991, EC 2.3.1.16). Catalysed by acetyl-CoA acyltransferase: LS684_01990, LS684_17765.
5) Tetradecanoyl-CoA => trans-Tetradec-2-enoyl-CoA. Tetradecanoyl-CoA + FAD <=> trans-Tetradec-2-enoyl-CoA + FADH2 (R03990, EC 1.3.8.7). Catalysed by acyl-CoA dehydrogenase: LS684_04835, LS684_10820, LS684_22775.
6) trans-Tetradec-2-enoyl-CoA <=> (S)-3-Hydroxytetradecanoyl-CoA. (S)-3-Hydroxytetradecanoyl-CoA <=> trans-Tetradec-2-enoyl-CoA + H2O (R04740, EC 4.2.1.17). Catalysed by enoyl-CoA hydratase: LS684_15835.
7) (S)-3-Hydroxytetradecanoyl-CoA <=> 3-Oxotetradecanoyl-CoA. (S)-3-Hydroxytetradecanoyl-CoA + NAD+ <=> 3-Oxotetradecanoyl-CoA + NADH (R04739, EC 1.1.1.35). Catalysed by 3-hydroxyacyl-CoA dehydrogenase: LS684_17770.
8) 3-Oxotetradecanoyl-CoA <=> Lauroyl-CoA + Acetyl-CoA. Lauroyl-CoA + Acetyl-CoA <=> CoA + 3-Oxotetradecanoyl-CoA (R03858, EC 2.3.1.16). Catalysed by acetyl-CoA acyltransferase: LS684_01990, LS684_17765.
9) Lauroyl-CoA => 2-trans-Dodecenoyl-CoA. Lauroyl-CoA + FAD <=> 2-trans-Dodecenoyl-CoA + FADH2 (R03857, EC 1.3.8.7). Catalysed by acyl-CoA dehydrogenase: LS684_04835, LS684_10820, LS684_22775.
10) 2-trans-Dodecenoyl-CoA <=> (S)-3-Hydroxydodecanoyl-CoA. (S)-3-Hydroxydodecanoyl-CoA <=> 2-trans-Dodecenoyl-CoA + H2O (R04170, EC 4.2.1.17). Catalysed by enoyl-CoA hydratase: LS684_15835.
11) (S)-3-Hydroxydodecanoyl-CoA <=> 3-Oxododecanoyl-CoA. (S)-3-Hydroxydodecanoyl-CoA + NAD+ <=> 3-Oxododecanoyl-CoA + NADH + H+ (R04741, EC 1.1.1.35). Catalysed by 3-hydroxyacyl-CoA dehydrogenase: LS684_17770.
12) 3-Oxododecanoyl-CoA <=> Decanoyl-CoA + Acetyl-CoA. Decanoyl-CoA + Acetyl-CoA <=> CoA + 3-Oxododecanoyl-CoA (R04742, EC 2.3.1.16). Catalysed by acetyl-CoA acyltransferase: LS684_01990, LS684_17765.
13) Decanoyl-CoA => trans-Dec-2-enoyl-CoA. Decanoyl-CoA + FAD <=> trans-Dec-2-enoyl-CoA + FADH2 (R04754, EC 1.3.8.7). Catalysed by acyl-CoA dehydrogenase: LS684_04835, LS684_10820, LS684_22775.
14) trans-Dec-2-enoyl-CoA <=> (S)-Hydroxydecanoyl-CoA. (S)-Hydroxydecanoyl-CoA <=> trans-Dec-2-enoyl-CoA + H2O (R04744, EC 4.2.1.17). Catalysed by enoyl-CoA hydratase: LS684_15835.
15) (S)-Hydroxydecanoyl-CoA <=> 3-Oxodecanoyl-CoA. (S)-Hydroxydecanoyl-CoA + NAD+ <=> 3-Oxodecanoyl-CoA + NADH + H+ (R04743, EC 1.1.1.35). Catalysed by 3-hydroxyacyl-CoA dehydrogenase: LS684_17770.
16) 3-Oxodecanoyl-CoA <=> Octanoyl-CoA + Acetyl-CoA. Octanoyl-CoA + Acetyl-CoA <=> CoA + 3-Oxodecanoyl-CoA (R03778, EC 2.3.1.16). Catalysed by acetyl-CoA acyltransferase: LS684_01990, LS684_17765.
17) Octanoyl-CoA => trans-Oct-2-enoyl-CoA. Octanoyl-CoA + FAD <=> trans-Oct-2-enoyl-CoA + FADH2 (R03777, EC 1.3.8.7). Catalysed by acyl-CoA dehydrogenase: LS684_04835, LS684_10820, LS684_22775.
18) trans-Oct-2-enoyl-CoA <=> (S)-3-Hydroxyoctanoyl-CoA. (S)-3-Hydroxyoctanoyl-CoA <=> trans-Oct-2-enoyl-CoA + H2O (R04746, EC 4.2.1.17). Catalysed by enoyl-CoA hydratase: LS684_15835.
19) (S)-3-Hydroxyoctanoyl-CoA <=> 3-Oxooctanoyl-CoA. (S)-3-Hydroxyoctanoyl-CoA + NAD+ <=> 3-Oxooctanoyl-CoA + NADH + H+ (R04745, EC 1.1.1.35). Catalysed by 3-hydroxyacyl-CoA dehydrogenase: LS684_17770.
20) 3-Oxooctanoyl-CoA <=> Hexanoyl-CoA + Acetyl-CoA. Hexanoyl-CoA + Acetyl-CoA <=> CoA + 3-Oxooctanoyl-CoA (R04747, EC 2.3.1.16). Catalysed by acetyl-CoA acyltransferase: LS684_01990, LS684_17765.
21) Hexanoyl-CoA => trans-Hex-2-enoyl-CoA. Hexanoyl-CoA + FAD <=> trans-Hex-2-enoyl-CoA + FADH2 (R04751, EC 1.3.8.1, 1.3.8.7). Catalysed by butyryl-CoA dehydrogenase: LS684_19460; acyl-CoA dehydrogenase: LS684_04835, LS684_10820, LS684_22775.
22) trans-Hex-2-enoyl-CoA <=> (S)-Hydroxyhexanoyl-CoA. Reaction R04749. No gene is listed for this step.
23) (S)-Hydroxyhexanoyl-CoA <=> 3-Oxohexanoyl-CoA. (S)-Hydroxyhexanoyl-CoA + NAD+ <=> 3-Oxohexanoyl-CoA + NADH + H+ (R04748, EC 1.1.1.35). Catalysed by 3-hydroxyacyl-CoA dehydrogenase: LS684_17770.
24) 3-Oxohexanoyl-CoA <=> Butanoyl-CoA + Acetyl-CoA. Acetyl-CoA + Butanoyl-CoA <=> CoA + 3-Oxohexanoyl-CoA (R01177, EC 2.3.1.16, 2.3.1.9). Catalysed by acetyl-CoA C-acetyltransferase: LS684_09330, LS684_13750, LS684_19475; acetyl-CoA acyltransferase: LS684_01990, LS684_17765.
25) Butanoyl-CoA <=> Crotonoyl-CoA. Butanoyl-CoA + FAD <=> FADH2 + Crotonoyl-CoA (R01175, EC 1.3.8.1, 1.3.8.7). Catalysed by butyryl-CoA dehydrogenase: LS684_19460; acyl-CoA dehydrogenase: LS684_04835, LS684_10820, LS684_22775.
26) Crotonoyl-CoA <=> (S)-3-Hydroxybutanoyl-CoA. (S)-3-Hydroxybutanoyl-CoA <=> Crotonoyl-CoA + H2O (R03026, EC 4.2.1.17). Catalysed by enoyl-CoA hydratase: LS684_15835.
27) (S)-3-Hydroxybutanoyl-CoA <=> Acetoacetyl-CoA. (S)-3-Hydroxybutanoyl-CoA + NAD+ <=> Acetoacetyl-CoA + NADH + H+ (R01975, EC 1.1.1.35). Catalysed by 3-hydroxyacyl-CoA dehydrogenase: LS684_17770.
28) Acetoacetyl-CoA <=> Acetyl-CoA. 2 Acetyl-CoA <=> CoA + Acetoacetyl-CoA (R00238, EC 2.3.1.16, 2.3.1.9). Catalysed by acetyl-CoA C-acetyltransferase: LS684_09330, LS684_13750, LS684_19475; acetyl-CoA acyltransferase: LS684_01990, LS684_17765.

Reaction sequence 3 (genes listed for only part of it)
1) Acetyl-CoA => Malonyl-CoA. ATP + Acetyl-CoA + HCO3- <=> ADP + Orthophosphate + Malonyl-CoA (R00742, EC 6.4.1.2). Catalysed by acetyl-CoA carboxylase, biotin carboxylase subunit: LS684_07660, accC (LS684_14180); acetyl-CoA carboxylase carboxyl transferase subunit alpha: accA (LS684_16070); acetyl-CoA carboxylase carboxyl transferase subunit beta: accD (LS684_16075); acetyl-CoA carboxylase biotin carboxyl carrier protein: LS684_07665, LS684_10840, accB (LS684_14185).
2) Malonyl-CoA => Malonyl-[acyl-carrier protein]. Malonyl-CoA + Acyl-carrier protein <=> CoA + Malonyl-[acyl-carrier protein] (R01626, EC 2.3.1.39). Catalysed by [acyl-carrier-protein] S-malonyltransferase: fabD (LS684_08065).
3) From the substrate of step 1: Acetyl-CoA => Acetyl-[acyl-carrier protein]. Reaction R01624. No gene is listed for this step.
4) Acetyl-[acyl-carrier protein] + Malonyl-[acyl-carrier protein] => Acetoacetyl-[acp]. Reaction R04355 (fabF), as in step 1 of reaction sequence 1.
  Alternative to steps 3-4: Acetyl-CoA + Malonyl-[acyl-carrier protein] => Acetoacetyl-[acp]. Acetyl-CoA + Malonyl-[acyl-carrier protein] <=> Acetoacetyl-[acp] + CoA + CO2 (R10707, EC 2.3.1.180). Catalysed by 3-oxoacyl-[acyl-carrier-protein] synthase III: LS684_05685, LS684_06075.

Further reactions
  Hexadecanoic acid => Palmitoyl-CoA. ATP + Hexadecanoic acid + CoA <=> AMP + Palmitoyl-CoA + Diphosphate (R01280, EC 6.2.1.3). Catalysed by long-chain-fatty-acid---CoA ligase: LS684_04845, LS684_05570, LS684_10795, LS684_15845.
  Hexadecanoyl-[acp] => 3-Oxostearoyl-[acp]. Hexadecanoyl-[acp] + Malonyl-[acyl-carrier protein] <=> 3-Oxostearoyl-[acp] + Acyl-carrier protein + CO2 (R07762, EC 2.3.1.179). Catalysed by 3-oxoacyl-[acyl-carrier-protein] synthase II: fabF.
  3-Oxostearoyl-[acp] => (3R)-3-Hydroxyoctadecanoyl-[acyl-carrier protein]. 3-Oxostearoyl-[acp] + NADPH + H+ <=> (3R)-3-Hydroxyoctadecanoyl-[acyl-carrier protein] + NADP+ (R07763, EC 1.1.1.100). Catalysed by 3-oxoacyl-[acyl-carrier protein] reductase: LS684_02755, fabG, LS684_08585, LS684_12225, LS684_20610, LS684_23885.
  (3R)-3-Hydroxyoctadecanoyl-[acyl-carrier protein] => (2E)-Octadecenoyl-[acp]. (3R)-3-Hydroxyoctadecanoyl-[acyl-carrier protein] <=> (2E)-Octadecenoyl-[acp] + H2O (R07764, EC 2.3.1.-, 4.2.1.-). Catalysed by 3-hydroxyacyl-[acyl-carrier-protein] dehydratase: fabZ.
  (2E)-Octadecenoyl-[acp] => Octadecanoyl-[acyl-carrier protein]. (2E)-Octadecenoyl-[acp] + NADH + H+ <=> Octadecanoyl-[acyl-carrier protein] + NAD+ (R07765, EC 1.3.1.9). Catalysed by enoyl-[acyl-carrier protein] reductase I: fabI.

This pathway is Fatty acid metabolism - Cytobacillus spongiae.
KEGG pathway cspg01212
Class: Pathway map

Modules complete in this genome
  beta-Oxidation, acyl-CoA synthesis (M00086)
  Fatty acid biosynthesis, initiation (M00082)
  Fatty acid biosynthesis, elongation (M00083)
  beta-Oxidation (M00087)
